Transport, extracellular in Desulforapulum autotrophicum HRM2
Subsystem of KBase model GCF_000020365.1, a genome-scale metabolic model of Desulforapulum autotrophicum HRM2. It holds 3 reactions and 3 genes.
The model file names no subsystems; reactions are grouped by the subsystem or pathway that their identifiers have in BiGG, VMH, KEGG or MetaCyc, so a group may be only a fragment of its pathway.

1. L-lactate reversible transport via proton symport (rxn05602_c0)
   H+ [extracellular space] + L-Lactate [extracellular space] ⇌ H+ [cytosol] + L-Lactate [cytosol]
   Genes: HRM2_RS14000

2. phosphate transport in/out via three Na+ symporter (rxn05313_c0), EC 2.A.58.-.-
   Phosphate [extracellular space] + 3 Na+ [extracellular space] ⇌ Phosphate [cytosol] + 3 Na+ [cytosol]
   Genes: HRM2_RS05200 and HRM2_RS02550

3. calcium transport in/out via proton antiporter (rxn05514_c0), EC 2.A.19.-.-
   Ca2+ [extracellular space] + H+ [cytosol] → Ca2+ [cytosol] + H+ [extracellular space]

Genes: HRM2_RS14000, HRM2_RS05200, HRM2_RS02550